A KEGG organism pathway
Organism: Paludisphaera borealis (Prokaryotes > Bacteria > Planctomycetota > Paludisphaera) (part 3 of 3)
Projected from a reference pathway through KEGG orthologs, so not all of it need apply to this organism.

## Further reactions
  Phosphatidylethanolamine <=> 1,2-Diacyl-sn-glycerol. Phosphatidylethanolamine + H2O <=> 1,2-Diacyl-sn-glycerol + Ethanolamine phosphate (R02052, EC 3.1.4.3). Catalysed by phospholipase C: plcN.
  ADP <=> ATP. ATP + NDP <=> ADP + Nucleoside triphosphate (R00331, EC 2.7.4.6). Catalysed by nucleoside-diphosphate kinase: ndkA (BSF38_00433).
  L-Glutamate 5-semialdehyde <=> L-Glutamyl 5-phosphate. L-Glutamate 5-semialdehyde + Orthophosphate + NADP+ <=> L-Glutamyl 5-phosphate + NADPH + H+ (R03313, EC 1.2.1.41). Catalysed by glutamate-5-semialdehyde dehydrogenase: proA (BSF38_01511).
  N-Acetyl-L-glutamate 5-semialdehyde <=> N-Acetyl-L-glutamate 5-phosphate. N-Acetyl-L-glutamate 5-semialdehyde + Orthophosphate + NADP+ <=> N-Acetyl-L-glutamate 5-phosphate + NADPH + H+ (R03443, EC 1.2.1.38). Catalysed by N-acetyl-gamma-glutamyl-phosphate reductase: argC (BSF38_04968).
  N-Methylputrescine <=> 1-Methylpyrrolinium. N-Methylputrescine + Oxygen + H+ <=> 1-Methylpyrrolinium + Hydrogen peroxide + Ammonia (R04027, EC 1.4.3.21). Catalysed by primary-amine oxidase: maoII_1, maoII_2.
  S-Adenosylmethioninamine + Putrescine <=> Spermidine. S-Adenosylmethioninamine + Putrescine <=> 5'-Methylthioadenosine + Spermidine (R01920, EC 2.5.1.16). Catalysed by spermidine synthase: speE_2 (BSF38_02204), speE_3 (BSF38_05057).
  sn-Glycerol 3-phosphate <=> Glycerone phosphate. sn-Glycerol 3-phosphate + NAD+ <=> Glycerone phosphate + NADH + H+ (R00842, EC 1.1.1.94). Catalysed by glycerol-3-phosphate dehydrogenase (NAD(P)+): gpsA (BSF38_04438).
  sn-Glycerol 3-phosphate <=> Glycerone phosphate. sn-Glycerol 3-phosphate + NADP+ <=> Glycerone phosphate + NADPH + H+ (R00844, EC 1.1.1.94). Catalysed by glycerol-3-phosphate dehydrogenase (NAD(P)+): gpsA.
  D-Ribulose 5-phosphate <=> D-Xylulose 5-phosphate (R01529, EC 5.1.3.1). Catalysed by ribulose-phosphate 3-epimerase: rpe (BSF38_03429).
  2-Polyprenyl-6-methoxy-1,4-benzoquinone <=> 2-Polyprenyl-3-methyl-6-methoxy-1,4-benzoquinone. 2-Polyprenyl-6-methoxy-1,4-benzoquinone + S-Adenosyl-L-methionine <=> 2-Polyprenyl-3-methyl-6-methoxy-1,4-benzoquinone + S-Adenosyl-L-homocysteine (R08774). Catalysed by demethylmenaquinone methyltransferase / 2-methoxy-6-polyprenyl-1,4-benzoquinol methylase: menG_1.
  D-Fructose 6-phosphate <=> D-Fructose 1,6-bisphosphate. ATP + D-Fructose 6-phosphate <=> ADP + D-Fructose 1,6-bisphosphate (R00756, EC 2.7.1.11). Catalysed by 6-phosphofructokinase 1: pfkA (BSF38_01466); ATP-dependent phosphofructokinase / diphosphate-dependent phosphofructokinase: pfp_1 (BSF38_00104), pfp_2 (BSF38_01802), pfp_3 (BSF38_05187).
  D-Fructose 1,6-bisphosphate <=> Glycerone phosphate + D-Glyceraldehyde 3-phosphate (R01068, EC 4.1.2.13). Catalysed by fructose-bisphosphate aldolase, class II: fbaA (BSF38_00802); fructose-bisphosphate aldolase, class I: fbaB (BSF38_02962).
  D-Glyceraldehyde 3-phosphate <=> Glycerone phosphate (R01015, EC 5.3.1.1). Catalysed by triosephosphate isomerase (TIM): tpiA (BSF38_04191).
  D-Glyceraldehyde 3-phosphate <=> 3-Phospho-D-glyceroyl phosphate. D-Glyceraldehyde 3-phosphate + Orthophosphate + NAD+ <=> 3-Phospho-D-glyceroyl phosphate + NADH + H+ (R01061, EC 1.2.1.12). Catalysed by glyceraldehyde 3-phosphate dehydrogenase (phosphorylating): gap (BSF38_01332).
  D-Glyceraldehyde 3-phosphate + D-Fructose 6-phosphate <=> D-Erythrose 4-phosphate + D-Xylulose 5-phosphate. D-Fructose 6-phosphate + D-Glyceraldehyde 3-phosphate <=> D-Erythrose 4-phosphate + D-Xylulose 5-phosphate (R01067, EC 2.2.1.1). Catalysed by transketolase: tkt (BSF38_05191).
  D-Glyceraldehyde 3-phosphate + Sedoheptulose 7-phosphate <=> D-Xylulose 5-phosphate + D-Ribose 5-phosphate. Sedoheptulose 7-phosphate + D-Glyceraldehyde 3-phosphate <=> D-Ribose 5-phosphate + D-Xylulose 5-phosphate (R01641, EC 2.2.1.1). Catalysed by transketolase: tkt.
  D-Ribose 5-phosphate <=> 5-Phospho-alpha-D-ribose 1-diphosphate. ATP + D-Ribose 5-phosphate <=> AMP + 5-Phospho-alpha-D-ribose 1-diphosphate (R01049, EC 2.7.6.1). Catalysed by ribose-phosphate pyrophosphokinase: prs_1 (BSF38_02017), prs_2 (BSF38_04613).
  D-Ribose 5-phosphate <=> D-Ribulose 5-phosphate (R01056, EC 5.3.1.6). Catalysed by ribose 5-phosphate isomerase A: rpiA (BSF38_02498).
  D-Glyceraldehyde 3-phosphate + Sedoheptulose 7-phosphate <=> D-Erythrose 4-phosphate + D-Fructose 6-phosphate. Sedoheptulose 7-phosphate + D-Glyceraldehyde 3-phosphate <=> D-Erythrose 4-phosphate + D-Fructose 6-phosphate (R08575, EC 2.2.1.2). Catalysed by transaldolase: tal_1 (BSF38_00567), tal_2 (BSF38_00951).
  D-Fructose 6-phosphate <=> D-Fructose 1,6-bisphosphate. D-Fructose 1,6-bisphosphate + H2O <=> D-Fructose 6-phosphate + Orthophosphate (R00762, EC 3.1.3.11). Catalysed by fructose-1,6-bisphosphatase II: glpX (BSF38_02048).
  D-Fructose 6-phosphate <=> D-Fructose 1,6-bisphosphate. Diphosphate + D-Fructose 6-phosphate <=> Orthophosphate + D-Fructose 1,6-bisphosphate (R00764, EC 2.7.1.90). Catalysed by ATP-dependent phosphofructokinase / diphosphate-dependent phosphofructokinase: pfp_1, pfp_2, pfp_3.
  D-Mannose 1-phosphate <=> NDP-D-mannose (R11429). Catalysed by NDP-mannose synthase: hddC (BSF38_04704).
  NDP-2-amino-4-oxo-2,6-dideoxy-D-galactose <=> NDP-2-amino-2,6-dideoxy-D-galactose (R11433). Catalysed by NDP-hexose 4-ketoreductase: rmd_4 (BSF38_04700).
  L-2-Aminoadipate <=> 2-Oxoadipate. L-2-Aminoadipate + 2-Oxoglutarate <=> 2-Oxoadipate + L-Glutamate (R01939, EC 2.6.1.39). Catalysed by 2-aminoadipate transaminase: lysN.
  2-Oxoadipate <=> Glutaryl-CoA. 2-Oxoadipate + CoA + NAD+ <=> Glutaryl-CoA + CO2 + NADH + H+ (R01933, EC 1.2.1.-). Catalysed by dihydrolipoyl dehydrogenase: lpd3_1, lpd3_2; 2-oxoglutarate dehydrogenase E2 component (dihydrolipoamide succinyltransferase): sucB.
  Indole <=> L-Tryptophan. L-Serine + Indole <=> L-Tryptophan + H2O (R00674, EC 4.2.1.20). Catalysed by tryptophan synthase alpha chain: trpA; tryptophan synthase beta chain: trpB.
  L-Arginine <=> Agmatine. L-Arginine <=> Agmatine + CO2 (R00566, EC 4.1.1.19). Catalysed by arginine decarboxylase: pdaD (BSF38_04637).
  Agmatine <=> N-Carbamoylputrescine. Agmatine + H2O <=> N-Carbamoylputrescine + Ammonia (R01416, EC 3.5.3.12). Catalysed by agmatine deiminase: aguA (BSF38_00350).
  Propanoyl-CoA <=> (S)-Methylmalonyl-CoA. ATP + Propanoyl-CoA + HCO3- <=> ADP + Orthophosphate + (S)-Methylmalonyl-CoA (R01859, EC 6.4.1.3). Catalysed by propionyl-CoA carboxylase alpha subunit: accA1 (BSF38_02042); propionyl-CoA carboxylase beta subunit: pccB (BSF38_02043).
  Isocitrate <=> 2-Oxoglutarate. Isocitrate + NAD+ <=> 2-Oxoglutarate + CO2 + NADH + H+ (R00709, EC 1.1.1.41). Catalysed by isocitrate dehydrogenase (NAD+): hicd (BSF38_05134).
  Isocitrate <=> Oxalosuccinate. Isocitrate + NADP+ <=> Oxalosuccinate + NADPH + H+ (R01899, EC 1.1.1.42). Catalysed by isocitrate dehydrogenase: icd (BSF38_05487).
  Oxalosuccinate <=> 2-Oxoglutarate. Oxalosuccinate <=> 2-Oxoglutarate + CO2 (R00268, EC 1.1.1.42). Catalysed by isocitrate dehydrogenase: icd.
  (S)-Malate <=> Fumarate. (S)-Malate <=> Fumarate + H2O (R01082, EC 4.2.1.2). Catalysed by fumarate hydratase, class I: fumA (BSF38_02255); fumarate hydratase, class II: fumC (BSF38_01833).
  D-Glucose 1-phosphate <=> alpha-D-Glucose 6-phosphate (R00959, EC 5.4.2.2). Catalysed by phosphoglucomutase: pgcA (BSF38_05507).
  alpha-D-Glucose 6-phosphate <=> beta-D-Glucose 6-phosphate (R02739, EC 5.3.1.9). Catalysed by glucose-6-phosphate isomerase: pgi (BSF38_00695).
  beta-D-Glucose 6-phosphate <=> D-Glucono-1,5-lactone 6-phosphate. beta-D-Glucose 6-phosphate + NADP+ <=> D-Glucono-1,5-lactone 6-phosphate + NADPH + H+ (R02736, EC 1.1.1.363, 1.1.1.49). Catalysed by glucose-6-phosphate 1-dehydrogenase: zwf1 (BSF38_00404), zwf2 (BSF38_02652).
  D-Glucono-1,5-lactone 6-phosphate <=> 6-Phospho-D-gluconate. D-Glucono-1,5-lactone 6-phosphate + H2O <=> 6-Phospho-D-gluconate (R02035, EC 3.1.1.31). Catalysed by 6-phosphogluconolactonase: pgl (BSF38_03510).
  6-Phospho-D-gluconate <=> D-Ribulose 5-phosphate. 6-Phospho-D-gluconate + NADP+ <=> D-Ribulose 5-phosphate + CO2 + NADPH + H+ (R01528, EC 1.1.1.44). Catalysed by 6-phosphogluconate dehydrogenase: BSF38_00405, gndA (BSF38_01796).
  6-Phospho-D-gluconate <=> D-Ribulose 5-phosphate. 6-Phospho-D-gluconate + NAD+ <=> D-Ribulose 5-phosphate + CO2 + NADH + H+ (R10221, EC 1.1.1.343). Catalysed by 6-phosphogluconate dehydrogenase: BSF38_00405, gndA.
  beta-D-Glucose 6-phosphate <=> D-Glucono-1,5-lactone 6-phosphate. beta-D-Glucose 6-phosphate + NAD+ <=> D-Glucono-1,5-lactone 6-phosphate + NADH + H+ (R10907, EC 1.1.1.363). Catalysed by glucose-6-phosphate 1-dehydrogenase: zwf1, zwf2.
  alpha-D-Glucose 6-phosphate <=> beta-D-Fructose 6-phosphate (R02740, EC 5.3.1.9). Catalysed by glucose-6-phosphate isomerase: pgi.
  alpha-D-Glucose 6-phosphate <=> D-Fructose 6-phosphate (R13199, EC 5.3.1.9). Catalysed by glucose-6-phosphate isomerase: pgi.
  D-Glucose 1-phosphate <=> D-Glucose 6-phosphate (R08639, EC 5.4.2.2). Catalysed by phosphoglucomutase: pgcA.
  D-Glucose 6-phosphate <=> D-Glucose. ATP + D-Glucose <=> ADP + D-Glucose 6-phosphate (R00299, EC 2.7.1.2). Catalysed by glucokinase: glcK_1 (BSF38_00126), glcK_2 (BSF38_01764), glcK_3 (BSF38_05599).
  D-Glucono-1,5-lactone <=> D-Gluconic acid. D-Glucono-1,5-lactone + H2O <=> D-Gluconic acid (R01519, EC 3.1.1.17). Catalysed by gluconolactonase: gnl_1 (BSF38_01626), gnl_2 (BSF38_03622), gnl_3 (BSF38_04912).
  D-Gluconic acid <=> 6-Phospho-D-gluconate. ATP + D-Gluconic acid <=> ADP + 6-Phospho-D-gluconate (R01737, EC 2.7.1.12). Catalysed by gluconokinase: BSF38_01618.
  D-Glucose <=> D-Glucono-1,5-lactone. D-Glucose + Ubiquinone <=> D-Glucono-1,5-lactone + Ubiquinol (R06620, EC 1.1.5.2). Catalysed by quinoprotein glucose dehydrogenase: quiA (BSF38_04320), BSF38_04354.
  D-Glucose 6-phosphate <=> D-Fructose 6-phosphate (R00771, EC 5.3.1.9). Catalysed by glucose-6-phosphate isomerase: pgi.
  D-Glucose 6-phosphate <=> 1D-myo-Inositol 3-phosphate (R07324, EC 5.5.1.4). Catalysed by myo-inositol-1-phosphate synthase: BSF38_05382.
  1D-myo-Inositol 3-phosphate <=> myo-Inositol. 1D-myo-Inositol 3-phosphate + H2O <=> myo-Inositol + Orthophosphate (R01187, EC 3.1.3.25). Catalysed by myo-inositol-1(or 4)-monophosphatase: suhB_2 (BSF38_03532).
  myo-Inositol <=> 2,4,6/3,5-Pentahydroxycyclohexanone. myo-Inositol + NAD+ <=> 2,4,6/3,5-Pentahydroxycyclohexanone + NADH + H+ (R01183, EC 1.1.1.18). Catalysed by myo-inositol 2-dehydrogenase / D-chiro-inositol 1-dehydrogenase: BSF38_01907, BSF38_03901, BSF38_04369.
  Starch <=> D-Glucose 1-phosphate. Starch + Orthophosphate <=> Amylose + D-Glucose 1-phosphate (R02111, EC 2.4.1.1). Catalysed by glycogen phosphorylase: BSF38_02492; 4-alpha-glucanotransferase: BSF38_04927; 4-alpha-glucanotransferase: BSF38_04989.
  Starch <=> Maltose + Dextrin. Starch <=> Dextrin + Maltose (R02112, EC 3.2.1.1, 3.2.1.133). Catalysed by cyclomaltodextrinase / maltogenic alpha-amylase / neopullulanase: BSF38_04746; maltose alpha-D-glucosyltransferase / alpha-amylase: BSF38_05581.
  Maltodextrin <=> Maltose. Maltodextrin + H2O <=> Maltose (R11262, EC 3.2.1.1, 3.2.1.133). Catalysed by cyclomaltodextrinase / maltogenic alpha-amylase / neopullulanase: BSF38_04746; maltose alpha-D-glucosyltransferase / alpha-amylase: BSF38_05581.
  L-Homoserine <=> O-Succinyl-L-homoserine. Succinyl-CoA + L-Homoserine <=> CoA + O-Succinyl-L-homoserine (R01777, EC 2.3.1.46). Catalysed by homoserine O-acetyltransferase/O-succinyltransferase: metX (BSF38_00233).
  Succinate <=> Succinyl-CoA. ATP + Succinate + CoA <=> ADP + Orthophosphate + Succinyl-CoA (R00405, EC 6.2.1.5). Catalysed by succinyl-CoA synthetase alpha subunit: sucD_4 (BSF38_04577); succinyl-CoA synthetase beta subunit: sucC (BSF38_04576).
  Succinate <=> Fumarate. Quinone + Succinate <=> Hydroquinone + Fumarate (R02164, EC 1.3.5.1). Catalysed by succinate dehydrogenase flavoprotein subunit: frdA (BSF38_02056); succinate dehydrogenase iron-sulfur subunit: frdB (BSF38_02057); succinate dehydrogenase cytochrome b subunit: BSF38_02055.
  L-Threonine <=> Glycine. L-Threonine <=> Glycine + Acetaldehyde (R00751, EC 4.1.2.48). Catalysed by threonine aldolase: ltaA (BSF38_04362).
  L-Threonine <=> 2-Oxobutanoate. L-Threonine <=> 2-Oxobutanoate + Ammonia (R00996, EC 4.3.1.19). Catalysed by threonine dehydratase: tdcB, ilvA.
  Penicillin <=> Penicilloic acid. Penicillin + H2O <=> Penicilloic acid (R06363, EC 3.5.2.6). Catalysed by beta-lactamase class A: carB6 (BSF38_01680).
  Fe-coproporphyrin III <=> Coproporphyrin III. Fe-coproporphyrin III + 2 H+ <=> Coproporphyrin III + Fe2+ (R11329, EC 4.99.1.9). Catalysed by protoporphyrin/coproporphyrin ferrochelatase: hemH.
  Aminofructose 6-phosphate <=> Iminoerythrose 4-phosphate. Aminofructose 6-phosphate + D-Ribose 5-phosphate <=> Iminoerythrose 4-phosphate + Sedoheptulose 7-phosphate (R06590, EC 2.2.1.1). Catalysed by transketolase: tkt.
  Cadaverine <=> 5-Aminopentanal. Cadaverine + H2O + Oxygen <=> 5-Aminopentanal + Ammonia + Hydrogen peroxide (R06740, EC 1.4.3.21). Catalysed by primary-amine oxidase: maoII_1, maoII_2.
  4,4'-Diaponeurosporene <=> 4,4'-Diaponeurosporenic acid. 4,4'-Diaponeurosporene + 3 Reduced acceptor + 3 Oxygen <=> 4,4'-Diaponeurosporenic acid + 3 Acceptor + 4 H2O (R07654). Catalysed by diapolycopene oxygenase: crtP (BSF38_05169).
  4,4'-Diapolycopene <=> 4,4'-Diapolycopenedial. 4,4'-Diapolycopene + 4 Reduced acceptor + 4 Oxygen <=> 4,4'-Diapolycopenedial + 4 Acceptor + 6 H2O (R09671, EC 1.14.99.44). Catalysed by diapolycopene oxygenase: crtP.
  AMP <=> ADP. ATP + AMP <=> 2 ADP (R00127, EC 2.7.4.3). Catalysed by adenylate kinase: adk (BSF38_04182).
  IMP <=> 1-(5'-Phosphoribosyl)-5-formamido-4-imidazolecarboxamide. IMP + H2O <=> 1-(5'-Phosphoribosyl)-5-formamido-4-imidazolecarboxamide (R01127, EC 3.5.4.10). Catalysed by phosphoribosylaminoimidazolecarboxamide formyltransferase / IMP cyclohydrolase: purH (BSF38_01465).
  IMP <=> Xanthosine 5'-phosphate. IMP + NAD+ + H2O <=> Xanthosine 5'-phosphate + NADH + H+ (R01130, EC 1.1.1.205). Catalysed by IMP dehydrogenase: guaB (BSF38_03405).
  Xanthosine 5'-phosphate <=> Xanthine. Xanthosine 5'-phosphate + Diphosphate <=> Xanthine + 5-Phospho-alpha-D-ribose 1-diphosphate (R02142, EC 2.4.2.8). Catalysed by hypoxanthine phosphoribosyltransferase: hpt (BSF38_02972).
  Xanthosine 5'-phosphate <=> Xanthosine. Xanthosine 5'-phosphate + H2O <=> Xanthosine + Orthophosphate (R02719, EC 3.1.3.5). Catalysed by 5'-nucleotidase: nagD (BSF38_00502); 5'/3'-nucleotidase: surE_1 (BSF38_03329), surE_2 (BSF38_05219).
  Xanthosine <=> Xanthine. Xanthosine + Orthophosphate <=> Xanthine + alpha-D-Ribose 1-phosphate (R02297, EC 2.4.2.1). Catalysed by purine-nucleoside phosphorylase: punA_1 (BSF38_02738), punA_2 (BSF38_04455).
  Sulfate <=> Adenylyl sulfate. ATP + Sulfate <=> Diphosphate + Adenylyl sulfate (R00529, EC 2.7.7.4). Catalysed by bifunctional enzyme CysN/CysC: cysNC (BSF38_03480); sulfate adenylyltransferase subunit 2: cysD (BSF38_03481); sulfate adenylyltransferase: sat_cysC (BSF38_05792).
  L-Asparagine <=> L-Aspartate. ATP + L-Aspartate + L-Glutamine + H2O <=> AMP + Diphosphate + L-Asparagine + L-Glutamate (R00578, EC 6.3.5.4). Catalysed by asparagine synthase (glutamine-hydrolysing): asnO (BSF38_00844), asnB_1 (BSF38_01357), asnB_2 (BSF38_02460), asnB_3 (BSF38_02688), asnB_4 (BSF38_02887), asnB_5 (BSF38_02998).
  (S)-Lactate <=> Pyruvate. (S)-Lactate + NAD+ <=> Pyruvate + NADH + H+ (R00703, EC 1.1.1.27). Catalysed by L-lactate dehydrogenase: ldh (BSF38_04535).
  Ethanol <=> Acetaldehyde. Ethanol + NADP+ <=> Acetaldehyde + NADPH + H+ (R00746, EC 1.1.1.2). Catalysed by alcohol dehydrogenase (NADP+): adhC2 (BSF38_05709).
  Ethanol <=> Acetaldehyde. Ethanol + NAD+ <=> Acetaldehyde + NADH + H+ (R00754, EC 1.1.1.1). Catalysed by alcohol dehydrogenase, propanol-preferring: adhA (BSF38_02030).
  5-Phosphoribosylamine <=> 5-Phospho-alpha-D-ribose 1-diphosphate. 5-Phosphoribosylamine + Diphosphate + L-Glutamate <=> L-Glutamine + 5-Phospho-alpha-D-ribose 1-diphosphate + H2O (R01072, EC 2.4.2.14). Catalysed by amidophosphoribosyltransferase: purF (BSF38_01219).
  L-Leucine <=> 4-Methyl-2-oxopentanoate. L-Leucine + 2-Oxoglutarate <=> 4-Methyl-2-oxopentanoate + L-Glutamate (R01090, EC 2.6.1.42). Catalysed by branched-chain amino acid aminotransferase: ilvE_1, ilvE_2.
  alpha-D-Glucose <=> beta-D-Glucose (R01602, EC 5.1.3.3). Catalysed by aldose 1-epimerase: galM (BSF38_03779), mro (BSF38_04405).
  beta-D-Glucose <=> beta-D-Glucose 6-phosphate. ATP + beta-D-Glucose <=> ADP + beta-D-Glucose 6-phosphate (R01600, EC 2.7.1.2). Catalysed by glucokinase: glcK_1, glcK_2, glcK_3.
  Apo-[acyl-carrier protein] <=> Acyl-carrier protein. CoA + Apo-[acyl-carrier protein] <=> Adenosine 3',5'-bisphosphate + Acyl-carrier protein (R01625, EC 2.7.8.7). Catalysed by holo-[acyl-carrier protein] synthase: acpS (BSF38_05234).
  alpha-D-Glucose <=> alpha-D-Glucose 6-phosphate. ATP + alpha-D-Glucose <=> ADP + alpha-D-Glucose 6-phosphate (R01786, EC 2.7.1.2). Catalysed by glucokinase: glcK_1, glcK_2, glcK_3.
  (S)-3-Hydroxybutanoyl-CoA <=> Acetoacetyl-CoA. (S)-3-Hydroxybutanoyl-CoA + NAD+ <=> Acetoacetyl-CoA + NADH + H+ (R01975, EC 1.1.1.35). Catalysed by 3-hydroxyacyl-CoA dehydrogenase / enoyl-CoA hydratase / 3-hydroxybutyryl-CoA epimerase / enoyl-CoA isomerase: fadB (BSF38_01979).
  N-Acetylornithine <=> N-Acetyl-L-glutamate 5-semialdehyde. N-Acetylornithine + 2-Oxoglutarate <=> N-Acetyl-L-glutamate 5-semialdehyde + L-Glutamate (R02283, EC 2.6.1.11). Catalysed by acetylornithine/N-succinyldiaminopimelate aminotransferase: argD_2 (BSF38_04374).
  (S)-3-Hydroxybutanoyl-CoA <=> Crotonoyl-CoA. (S)-3-Hydroxybutanoyl-CoA <=> Crotonoyl-CoA + H2O (R03026, EC 4.2.1.150, 4.2.1.17). Catalysed by short-chain-enoyl-CoA hydratase: fadJ (BSF38_04565); 3-hydroxyacyl-CoA dehydrogenase / enoyl-CoA hydratase / 3-hydroxybutyryl-CoA epimerase / enoyl-CoA isomerase: fadB.
  5-Phosphoribosylamine <=> 5'-Phosphoribosylglycinamide. ATP + 5-Phosphoribosylamine + Glycine <=> ADP + Orthophosphate + 5'-Phosphoribosylglycinamide (R04144, EC 6.3.4.13). Catalysed by phosphoribosylamine---glycine ligase: purD (BSF38_04756).
  5'-Phosphoribosylglycinamide <=> 5'-Phosphoribosyl-N-formylglycinamide. 10-Formyltetrahydrofolate + 5'-Phosphoribosylglycinamide <=> Tetrahydrofolate + 5'-Phosphoribosyl-N-formylglycinamide (R04325, EC 2.1.2.2). Catalysed by phosphoribosylglycinamide formyltransferase 1: purN (BSF38_02741).
  5'-Phosphoribosyl-N-formylglycinamide <=> 2-(Formamido)-N1-(5'-phosphoribosyl)acetamidine. ATP + 5'-Phosphoribosyl-N-formylglycinamide + L-Glutamine + H2O <=> ADP + Orthophosphate + 2-(Formamido)-N1-(5'-phosphoribosyl)acetamidine + L-Glutamate (R04463, EC 6.3.5.3). Catalysed by phosphoribosylformylglycinamidine synthase subunit PurQ / glutaminase: purL_2; phosphoribosylformylglycinamidine synthase subunit PurSL: purL_1 (BSF38_05666).
  2-(Formamido)-N1-(5'-phosphoribosyl)acetamidine <=> Aminoimidazole ribotide. ATP + 2-(Formamido)-N1-(5'-phosphoribosyl)acetamidine <=> ADP + Orthophosphate + Aminoimidazole ribotide (R04208, EC 6.3.3.1). Catalysed by phosphoribosylformylglycinamidine cyclo-ligase: purM (BSF38_04411).
  Aminoimidazole ribotide <=> 5-Carboxyamino-1-(5-phospho-D-ribosyl)imidazole. ATP + Aminoimidazole ribotide + HCO3- <=> ADP + Orthophosphate + 5-Carboxyamino-1-(5-phospho-D-ribosyl)imidazole (R07404, EC 6.3.4.18). Catalysed by 5-(carboxyamino)imidazole ribonucleotide synthase: purK (BSF38_05305).
  5-Carboxyamino-1-(5-phospho-D-ribosyl)imidazole <=> 1-(5-Phospho-D-ribosyl)-5-amino-4-imidazolecarboxylate (R07405, EC 5.4.99.18). Catalysed by 5-(carboxyamino)imidazole ribonucleotide mutase: purE_2 (BSF38_05304).
  1-(5-Phospho-D-ribosyl)-5-amino-4-imidazolecarboxylate <=> 1-(5'-Phosphoribosyl)-5-amino-4-(N-succinocarboxamide)-imidazole. ATP + 1-(5-Phospho-D-ribosyl)-5-amino-4-imidazolecarboxylate + L-Aspartate <=> ADP + Orthophosphate + 1-(5'-Phosphoribosyl)-5-amino-4-(N-succinocarboxamide)-imidazole (R04591, EC 6.3.2.6). Catalysed by phosphoribosylaminoimidazole-succinocarboxamide synthase: purC (BSF38_04274).
  1-(5'-Phosphoribosyl)-5-amino-4-(N-succinocarboxamide)-imidazole <=> 1-(5'-Phosphoribosyl)-5-amino-4-imidazolecarboxamide. 1-(5'-Phosphoribosyl)-5-amino-4-(N-succinocarboxamide)-imidazole <=> Fumarate + 1-(5'-Phosphoribosyl)-5-amino-4-imidazolecarboxamide (R04559, EC 4.3.2.2). Catalysed by adenylosuccinate lyase: purB (BSF38_04014).
  1-(5'-Phosphoribosyl)-5-amino-4-imidazolecarboxamide <=> 1-(5'-Phosphoribosyl)-5-formamido-4-imidazolecarboxamide. 10-Formyltetrahydrofolate + 1-(5'-Phosphoribosyl)-5-amino-4-imidazolecarboxamide <=> Tetrahydrofolate + 1-(5'-Phosphoribosyl)-5-formamido-4-imidazolecarboxamide (R04560, EC 2.1.2.3). Catalysed by phosphoribosylaminoimidazolecarboxamide formyltransferase / IMP cyclohydrolase: purH.
  (2S,3S)-3-Hydroxy-2-methylbutanoyl-CoA <=> 2-Methylacetoacetyl-CoA. (2S,3S)-3-Hydroxy-2-methylbutanoyl-CoA + NAD+ <=> 2-Methylacetoacetyl-CoA + NADH + H+ (R04203, EC 1.1.1.35). Catalysed by 3-hydroxyacyl-CoA dehydrogenase / enoyl-CoA hydratase / 3-hydroxybutyryl-CoA epimerase / enoyl-CoA isomerase: fadB.
  (2S,3S)-3-Hydroxy-2-methylbutanoyl-CoA <=> 2-Methylbut-2-enoyl-CoA. (2S,3S)-3-Hydroxy-2-methylbutanoyl-CoA <=> 2-Methylbut-2-enoyl-CoA + H2O (R04204, EC 4.2.1.17). Catalysed by 3-hydroxyacyl-CoA dehydrogenase / enoyl-CoA hydratase / 3-hydroxybutyryl-CoA epimerase / enoyl-CoA isomerase: fadB.
  2-Octaprenyl-6-methoxy-1,4-benzoquinone <=> 2-Octaprenyl-3-methyl-6-methoxy-1,4-benzoquinone. 2-Octaprenyl-6-methoxy-1,4-benzoquinone + S-Adenosyl-L-methionine <=> 2-Octaprenyl-3-methyl-6-methoxy-1,4-benzoquinone + S-Adenosyl-L-homocysteine (R04990). Catalysed by demethylmenaquinone methyltransferase / 2-methoxy-6-polyprenyl-1,4-benzoquinol methylase: menG_1.
  Diplopterol <=> Squalene. Squalene + H2O <=> Diplopterol (R07323, EC 4.2.1.129). Catalysed by squalene-hopene/tetraprenyl-beta-curcumene cyclase: BSF38_01778, BSF38_02668, shc (BSF38_04488).
  UDP-glucose <=> D-Glucose 1-phosphate. UTP + D-Glucose 1-phosphate <=> Diphosphate + UDP-glucose (R00289, EC 2.7.7.9). Catalysed by UTP--glucose-1-phosphate uridylyltransferase: gtaB (BSF38_04632).
  UDP-glucose <=> Amylose. UDP-glucose + Amylose <=> UDP + Amylose (R00292, EC 2.4.1.11). Catalysed by glycogen synthase: BSF38_00465, BSF38_01867, BSF38_02973.
  Sucrose <=> D-Fructose. Sucrose + H2O <=> D-Fructose + D-Glucose (R00801, EC 3.2.1.26). Catalysed by beta-fructofuranosidase: BSF38_03598.
  Prephytoene diphosphate <=> all-trans-Phytoene + Diphosphate (R07270, EC 2.5.1.32). Catalysed by 15-cis-phytoene synthase: crtB_1.
  Enzyme N6-(dihydrolipoyl)lysine + NAD+ <=> Enzyme N6-(lipoyl)lysine + NADH + H+ (R07618, EC 1.8.1.4). Catalysed by dihydrolipoyl dehydrogenase: lpd3_1, lpd3_2.

## Other genes on the map
  ppdK (BSF38_01695): Pyruvate, phosphate dikinase [K01006; EC 2.7.9.1]
  plsX (BSF38_02686): Phosphate acyltransferase [K03621; EC 2.3.1.274]
  BSF38_00351: N-carbamoyl-D-amino acid hydrolase [K12251; EC 3.5.1.53]
  ramA_2 (BSF38_01548): (R)-stereoselective amidase [K12251; EC 3.5.1.53]
  BSF38_04329: hypothetical protein [K19200]
  bepA_1 (BSF38_00095): Beta-barrel assembly-enhancing protease [K21162]
  BSF38_00863: hypothetical protein [K21162]
  BSF38_00925: hypothetical protein [K21162]
  BSF38_02392: hypothetical protein [K21162]
  BSF38_03941: hypothetical protein [K21162]
  BSF38_04365: hypothetical protein [K21162]
  BSF38_05159: hypothetical protein [K21162]
  BSF38_00924: hypothetical protein [K21163]

This pathway is Biosynthesis of secondary metabolites - Paludisphaera borealis.
KEGG pathway pbor01110

## Modules complete in this genome
  Lysine biosynthesis, DAP aminotransferase pathway, aspartate => lysine (M00527)
  Valine/isoleucine biosynthesis, pyruvate => valine / 2-oxobutanoate => isoleucine (M00019)
  Cysteine biosynthesis, serine => cysteine (M00021)
  Pantothenate biosynthesis, valine/L-aspartate => pantothenate (M00119)
  Lycopene biosynthesis, geranylgeranyl-PP => lycopene (M00097)
  Trehalose biosynthesis, D-glucose-1P => trehalose (M00565)
  Leucine biosynthesis, 2-oxoisovalerate => 2-oxoisocaproate (M00432)
  dTDP-L-Rha biosynthesis, Glc-1P => dTDP-L-Rha (M00793)
